Pathway: Caprolactam degradation - Escherichia coli O83:H1 NRG 857C (AIEC)
KEGG pathway eln00930
Organism: Escherichia coli O83:H1 NRG 857C (AIEC) (Prokaryotes > Bacteria > Enterobacteria > Escherichia)
Derived from the reference map by orthology, which does not show that the pathway is active here.
Class: Metabolism > Xenobiotics biodegradation and metabolism

Reactions:
  5-Carboxy-2-pentenoyl-CoA => (3S)-3-Hydroxyadipyl-CoA. 5-Carboxy-2-pentenoyl-CoA + H2O <=> (3S)-3-Hydroxyadipyl-CoA (R06942, EC 4.2.1.17). Catalysed by 3-hydroxyacyl-CoA dehydrogenase / enoyl-CoA hydratase / 3-hydroxybutyryl-CoA epimerase: fadJ (NRG857_11850); 3-hydroxyacyl-CoA dehydrogenase / enoyl-CoA hydratase / 3-hydroxybutyryl-CoA epimerase / enoyl-CoA isomerase: fadB (NRG857_19200).
  (3S)-3-Hydroxyadipyl-CoA => 3-Oxoadipyl-CoA. (3S)-3-Hydroxyadipyl-CoA + NAD+ <=> 3-Oxoadipyl-CoA + NADH + H+ (R06941, EC 1.1.1.35). Catalysed by 3-hydroxyacyl-CoA dehydrogenase / enoyl-CoA hydratase / 3-hydroxybutyryl-CoA epimerase: fadJ; 3-hydroxyacyl-CoA dehydrogenase / enoyl-CoA hydratase / 3-hydroxybutyryl-CoA epimerase / enoyl-CoA isomerase: fadB.
